A KEGG organism pathway
Organism: Mycoplasmopsis californica HAZ160_1 (Prokaryotes > Bacteria > Mycoplasmatota > Mycoplasmopsis)
Projected from a reference pathway through KEGG orthologs, so not all of it need apply to this organism.
Only part of this genome's gene assignments is listed here.

[Reactions]
  GTP => Formamidopyrimidine nucleoside triphosphate. GTP + H2O <=> Formamidopyrimidine nucleoside triphosphate (R00428, EC 3.5.4.16). Catalysed by GTP cyclohydrolase I: nif3 (MCAL160_0655).
  Formamidopyrimidine nucleoside triphosphate => 2,5-Diaminopyrimidine nucleoside triphosphate. Formamidopyrimidine nucleoside triphosphate + H2O <=> 2,5-Diaminopyrimidine nucleoside triphosphate + Formate (R05046, EC 3.5.4.16). Catalysed by GTP cyclohydrolase I: nif3.
  2,5-Diaminopyrimidine nucleoside triphosphate <=> 2,5-Diamino-6-(5'-triphosphoryl-3',4'-trihydroxy-2'-oxopentyl)-amino-4-oxopyrimidine (R05048, EC 3.5.4.16). Catalysed by GTP cyclohydrolase I: nif3.
  2,5-Diamino-6-(5'-triphosphoryl-3',4'-trihydroxy-2'-oxopentyl)-amino-4-oxopyrimidine => 7,8-Dihydroneopterin 3'-triphosphate. 7,8-Dihydroneopterin 3'-triphosphate + H2O <=> 2,5-Diamino-6-(5'-triphosphoryl-3',4'-trihydroxy-2'-oxopentyl)-amino-4-oxopyrimidine (R04639, EC 3.5.4.16). Catalysed by GTP cyclohydrolase I: nif3.

This pathway is Folate biosynthesis - Mycoplasmopsis californica HAZ160_1.
KEGG pathway mcm00790
Class: Metabolism > Metabolism of cofactors and vitamins
